PHAs Metabolism in an organism or community that the file does not name
Subsystem of SRR9274951.asm1 (Gibbons-Lab/2021_microbiome_course_data), a genome-scale metabolic model of an organism or community that the file does not name. It holds 68 reactions and 2 genes.
The model file names no subsystems; reactions are grouped by the subsystem or pathway that their identifiers have in BiGG, VMH, KEGG or MetaCyc, so a group may be only a fragment of its pathway.

- 3-Oxodecanoyl-CoA + H+ + NADPH ⇌ (R)-Hydroxydecanoyl-CoA + NADP+ in the cytosol. 3R  3 Hydroxyacyl CoANADP oxidoreductase (EC 1.1.1.36), encoded by k141_19_165.
- (R)-Hydroxydecanoyl-CoA + H2O → 3 hydroxydecanoic acid + CoA + H+ in the cytosol. R hydroxy acyl CoA thioesterase  C100, encoded by k141_24_259.
- 3 hydroxydecanoic acid + ATP + CoA → (R)-Hydroxydecanoyl-CoA + AMP + Diphosphate in the cytosol. R 3 Hydroxyacid Acyl CoA Synthetase  C100, no gene assigned.
- 3-Oxododecanoyl-CoA + H+ + NADPH ⇌ (R)-3-Hydroxydodecanoyl-CoA + NADP+ in the cytosol. R  Hydroxyacyl CoANADP oxidoreductase, encoded by k141_19_165.
- (R)-3-Hydroxydodecanoyl-CoA + H2O → 3 Hydroxydodecanoic acid + CoA + H+ in the cytosol. R hydroxy acyl CoA thioesterase  C120, encoded by k141_24_259.
- 3 Hydroxydodecanoic acid + ATP + CoA → (R)-3-Hydroxydodecanoyl-CoA + AMP + Diphosphate in the cytosol. R 3 Hydroxyacid Acyl CoA Synthetase  C120, no gene assigned.
- 3 oxo 5Z dodedecenyl CoA + H+ + NADPH ⇌ (R)-Hydroxydodecanoyl-5-en-CoA + NADP+ in the cytosol. R  Hydroxyacyl CoANADP oxidoreductase, encoded by k141_19_165.
- (R)-Hydroxydodecanoyl-5-en-CoA + H2O → 3 Hydroxydodecanoic 5 en acid + CoA + H+ in the cytosol. R hydroxy acyl CoA thioesterase  C121, encoded by k141_24_259.
- 3 Hydroxydodecanoic 5 en acid + ATP + CoA → (R)-Hydroxydodecanoyl-5-en-CoA + AMP + Diphosphate in the cytosol. R 3 Hydroxyacid Acyl CoA Synthetase  C121, no gene assigned.
- 3 oxo 6Z dodedecenyl CoA + H+ + NADPH ⇌ 3 hydroxy 6Z dodedecenyl CoA + NADP+ in the cytosol. R  Hydroxyacyl CoANADP oxidoreductase, encoded by k141_19_165.
- 3 hydroxy 6Z dodedecenyl CoA + H2O → 3 Hydroxydodecanoic 6 en acid + CoA + H+ in the cytosol. R hydroxy acyl CoA thioesterase  C121d6, encoded by k141_24_259.
- 3 Hydroxydodecanoic 6 en acid + ATP + CoA → 3 hydroxy 6Z dodedecenyl CoA + AMP + Diphosphate in the cytosol. R 3 Hydroxyacid Acyl CoA Synthetase  C121d6, no gene assigned.
- 3-Oxotetradecanoyl-CoA + H+ + NADPH ⇌ (R)-3-hydroxytetradecanoyl-coa + NADP+ in the cytosol. 3R  3 Hydroxyacyl CoANADP oxidoreductase (EC 1.1.1.36), encoded by k141_19_165.
- (R)-3-hydroxytetradecanoyl-coa + H2O → 3 Hydroxytetradecanoic acid + CoA + H+ in the cytosol. R hydroxy acyl CoA thioesterase  C140, encoded by k141_24_259.
- 3 Hydroxytetradecanoic acid + ATP + CoA → (R)-3-hydroxytetradecanoyl-coa + AMP + Diphosphate in the cytosol. R 3 Hydroxyacid Acyl CoA Synthetase  C140, no gene assigned.
- 3 oxo 5Z tetradecenyl CoA + H+ + NADPH ⇌ 3 hydroxy 5Z tetradecenyl CoA + NADP+ in the cytosol. R  Hydroxyacyl CoANADP oxidoreductase, encoded by k141_19_165.
- 3 hydroxy 5Z tetradecenyl CoA + H2O → 3 hydroxy 5Z tetradecenic acid + CoA + H+ in the cytosol. R hydroxy acyl CoA thioesterase  C141, encoded by k141_24_259.
- 3 hydroxy 5Z tetradecenic acid + ATP + CoA → 3 hydroxy 5Z tetradecenyl CoA + AMP + Diphosphate in the cytosol. R 3 Hydroxyacid Acyl CoA Synthetase  C141, no gene assigned.
- 3 oxo 7Z tetradecenyl CoA + H+ + NADPH ⇌ (R)-3-hydroxy-cis-myristol-7-eoyl-CoA + NADP+ in the cytosol. R  Hydroxyacyl CoANADP oxidoreductase, encoded by k141_19_165.
- (R)-3-hydroxy-cis-myristol-7-eoyl-CoA + H2O → 3 hydroxy cis myristol 7 en + CoA + H+ in the cytosol. R hydroxy acyl CoA thioesterase  C141, encoded by k141_24_259.
- 3 hydroxy cis myristol 7 en + ATP + CoA → (R)-3-hydroxy-cis-myristol-7-eoyl-CoA + AMP + Diphosphate in the cytosol. R 3 Hydroxyacid Acyl CoA Synthetase  C141, no gene assigned.
- 3 oxo 5Z 8Z tetradec dienyl CoA + H+ + NADPH ⇌ 3 hydroxy 5Z 8Z tetradecedienyl CoA + NADP+ in the cytosol. R  Hydroxyacyl CoANADP oxidoreductase, encoded by k141_19_165.
- 3 hydroxy 5Z 8Z tetradecedienyl CoA + H2O → 3 hydroxy 5Z 8Z tetradecedienic acid + CoA + H+ in the cytosol. R hydroxy acyl CoA thioesterase  C142, encoded by k141_24_259.
- 3 hydroxy 5Z 8Z tetradecedienic acid + ATP + CoA → 3 hydroxy 5Z 8Z tetradecedienyl CoA + AMP + Diphosphate in the cytosol. R 3 Hydroxyacid Acyl CoA Synthetase  C142, no gene assigned.
- 3-Oxohexanoyl-CoA + H+ + NADPH ⇌ (R)-Hydroxyhexanoyl-CoA + NADP+ in the cytosol. 3R  3 Hydroxyacyl CoANADP oxidoreductase (EC 1.1.1.36), encoded by k141_19_165.
- (R)-Hydroxyhexanoyl-CoA + H2O → 3 hydroxyhexanoic acid + CoA + H+ in the cytosol. R hydroxy acyl CoA thioesterase  C60, encoded by k141_24_259.
- 3 hydroxyhexanoic acid + ATP + CoA → (R)-Hydroxyhexanoyl-CoA + AMP + Diphosphate in the cytosol. R 3 Hydroxyacid Acyl CoA Synthetase  C60, no gene assigned.
- 3 oxoheptanoyl CoA + H+ + NADPH ⇌ 3 Hydroxyheptanoyl CoA + NADP+ in the cytosol. 3R  3 Hydroxyacyl CoANADP oxidoreductase, encoded by k141_19_165.
- 3 Hydroxyheptanoyl CoA + H2O → 3 hydroxyheptanoic acid + CoA + H+ in the cytosol. R hydroxy acyl CoA thioesterase  C70, encoded by k141_24_259.
- 3 hydroxyheptanoic acid + ATP + CoA → 3 Hydroxyheptanoyl CoA + AMP + Diphosphate in the cytosol. R 3 Hydroxyacid Acyl CoA Synthetase  C70, no gene assigned.
- 3-Oxooctanoyl-CoA + H+ + NADPH ⇌ (R)-Hydroxyoctanoyl-CoA + NADP+ in the cytosol. 3R  3 Hydroxyacyl CoANADP oxidoreductase (EC 1.1.1.36), encoded by k141_19_165.
- (R)-Hydroxyoctanoyl-CoA + H2O → 3 hydroxyoctanoic acid + CoA + H+ in the cytosol. R hydroxy acyl CoA thioesterase  C80, encoded by k141_24_259.
- 3 Oxononanoyl CoA + H+ + NADPH ⇌ 3 Hydroxynonanoyl CoA + NADP+ in the cytosol. 3R  3 Hydroxyacyl CoANADP oxidoreductase, encoded by k141_19_165.
- 3 Hydroxynonanoyl CoA + H2O → 3 hydroxynonanoic acid + CoA + H+ in the cytosol. R hydroxy acyl CoA thioesterase  C90, encoded by k141_24_259.
- 3 hydroxynonanoic acid + ATP + CoA → 3 Hydroxynonanoyl CoA + AMP + Diphosphate in the cytosol. R 3 Hydroxyacid Acyl CoA Synthetase  C90, no gene assigned.
- 3 Oxophenyldecanoyl CoA + H+ + NADPH ⇌ 3 Hydroxyphenyldecanoyl CoA + NADP+ in the cytosol. R  Hydroxyacyl CoANADP oxidoreductase, encoded by k141_19_165.
- 3 Hydroxyphenyldecanoyl CoA + H2O → 3 Hydroxy 10 phenyldecanoic acid + CoA + H+ in the cytosol. R hydroxy phenyl acyl CoA thioesterase  Phenyl C100, encoded by k141_24_259.
- 3 Hydroxy 10 phenyldecanoic acid + ATP + CoA → 3 Hydroxyphenyldecanoyl CoA + AMP + Diphosphate in the cytosol. R 3 Hydroxyacid Acyl CoA Synthetase  Phenyl C100, no gene assigned.
- 3 Oxophenylbutanoyl CoA + H+ + NADPH ⇌ 3 Hydroxyphenylbutanoyl CoA + NADP+ in the cytosol. R  Hydroxyacyl CoANADP oxidoreductase, encoded by k141_19_165.
- 3 Hydroxyphenylbutanoyl CoA + H2O → 3 Hydroxyphenylbutanoic acid + CoA + H+ in the cytosol. R hydroxy phenyl acyl CoA thioesterase  Phenyl C40, encoded by k141_24_259.
- 3 Hydroxyphenylbutanoic acid + ATP + CoA → 3 Hydroxyphenylbutanoyl CoA + AMP + Diphosphate in the cytosol. R 3 Hydroxyacid Acyl CoA Synthetase  Phenyl C40, no gene assigned.
- 3 Oxophenylpentanoyl CoA + H+ + NADPH ⇌ 3 Hydroxyphenylpentanoyl CoA + NADP+ in the cytosol. R  Hydroxyacyl CoANADP oxidoreductase, encoded by k141_19_165.
- 3 Hydroxyphenylpentanoyl CoA + H2O → 3 Hydroxy 5 phenylpentanoic acic + CoA + H+ in the cytosol. R hydroxy phenyl acyl CoA thioesterase  Phenyl C50, encoded by k141_24_259.
- 3 Hydroxy 5 phenylpentanoic acic + ATP + CoA → 3 Hydroxyphenylpentanoyl CoA + AMP + Diphosphate in the cytosol. R 3 Hydroxyacid Acyl CoA Synthetase  Phenyl C50, no gene assigned.
- 3 Oxophenylhexanoyl CoA + H+ + NADPH ⇌ 3 Hydroxyphenylhexanoyl CoA + NADP+ in the cytosol. R  Hydroxyacyl CoANADP oxidoreductase, encoded by k141_19_165.
- 3 Hydroxyphenylhexanoyl CoA + H2O → 3 Hydroxy 6 phenylhexanoic acid + CoA + H+ in the cytosol. R hydroxy phenyl acyl CoA thioesterase  Phenyl C60, encoded by k141_24_259.
- 3 Hydroxy 6 phenylhexanoic acid + ATP + CoA → 3 Hydroxyphenylhexanoyl CoA + AMP + Diphosphate in the cytosol. R 3 Hydroxyacid Acyl CoA Synthetase  Phenyl C60, no gene assigned.
- 3 Oxophenylheptanoyl CoA + H+ + NADPH ⇌ 3 Hydroxyphenylheptanoyl CoA + NADP+ in the cytosol. R  Hydroxyacyl CoANADP oxidoreductase, encoded by k141_19_165.
- 3 Hydroxyphenylheptanoyl CoA + H2O → 3 Hydroxy 7 phenylheptanoic acid + CoA + H+ in the cytosol. R hydroxy phenyl acyl CoA thioesterase  Phenyl C70, encoded by k141_24_259.
- 3 Hydroxy 7 phenylheptanoic acid + ATP + CoA → 3 Hydroxyphenylheptanoyl CoA + AMP + Diphosphate in the cytosol. R 3 Hydroxyacid Acyl CoA Synthetase  Phenyl C70, no gene assigned.
- 3 Oxophenyloctanoyl CoA + H+ + NADPH ⇌ 3 Hydroxyphenyloctanoyl CoA + NADP+ in the cytosol. R  Hydroxyacyl CoANADP oxidoreductase, encoded by k141_19_165.
- 3 Hydroxyphenyloctanoyl CoA + H2O → 3 Hydroxy 8 phenyloctanoic acid + CoA + H+ in the cytosol. R hydroxy phenyl acyl CoA thioesterase  Phenyl C80, encoded by k141_24_259.
- 3 Hydroxy 8 phenyloctanoic acid + ATP + CoA → 3 Hydroxyphenyloctanoyl CoA + AMP + Diphosphate in the cytosol. R 3 Hydroxyacid Acyl CoA Synthetase  Phenyl C80, no gene assigned.
- 3 Oxophenylnonanoyl CoA + H+ + NADPH ⇌ 3 Hydroxyphenylnonanoyl CoA + NADP+ in the cytosol. R  Hydroxyacyl CoANADP oxidoreductase, encoded by k141_19_165.
- 3 Hydroxyphenylnonanoyl CoA + H2O → 3 Hydroxy 9 phenylnonanoic acid + CoA + H+ in the cytosol. R hydroxy phenyl acyl CoA thioesterase  Phenyl C90, encoded by k141_24_259.
- 3 Hydroxy 9 phenylnonanoic acid + ATP + CoA → 3 Hydroxyphenylnonanoyl CoA + AMP + Diphosphate in the cytosol. R 3 Hydroxyacid Acyl CoA Synthetase  Phenyl C90, no gene assigned.
- 3 Oxo 6 acetylthiohexanoyl CoA + H+ + NADPH ⇌ 3 Hydroxy 6 acetylthiohexanoyl CoA + NADP+ in the cytosol. R  Hydroxyacyl CoANADP oxidoreductase, encoded by k141_19_165.
- 3 Hydroxy 6 acetylthiohexanoyl CoA + H2O → 3 Hydroxy 6acetylthiohexanoic acid + CoA + H+ in the cytosol. R hydroxy acetylthio acyl CoA thioesterase  Acetylthio C60, encoded by k141_24_259.
- 3 Hydroxy 6acetylthiohexanoic acid + ATP + CoA → 3 Hydroxy 6 acetylthiohexanoyl CoA + AMP + Diphosphate in the cytosol. R 3 Hydroxyacid Acyl CoA Synthetase  Acetylthio C60, no gene assigned.
- 3 Hydroxy 4Z decenic acid + ATP + CoA → 3 Hydroxy 4Z decenoyl CoA + AMP + Diphosphate in the cytosol. R 3 Hydroxyacid Acyl CoA Synthetase  C101, no gene assigned.
- 3 Hydroxy 4Z decenoyl CoA ⇌ 2 trans 4 cis decadienoyl CoA + H2O in the cytosol. 3 hydroxyacyl Coa dehydratase   R  3 hydroxy  4Z  decenyl CoA, no gene assigned.
- 3 Hydroxy 4Z decenoyl CoA + H2O → 3 Hydroxy 4Z decenic acid + CoA + H+ in the cytosol. R hydroxy phenyl acyl CoA thioesterase  C101, encoded by k141_24_259.
- 3 Hydroxyhexadecanoic acid + ATP + CoA → 3 Hydroxyhexadecanoyl CoA + AMP + Diphosphate in the cytosol. R 3 Hydroxyacid Acyl CoA Synthetase  C160, no gene assigned.
- 3 Hydroxyhexadecanoyl CoA + H2O → 3 Hydroxyhexadecanoic acid + CoA + H+ in the cytosol. R hydroxy acyl CoA thioesterase  C160, encoded by k141_24_259.
- 3 Hydroxypentanoic acid + ATP + CoA → 3 Hydroxpypentoyl CoA + AMP + Diphosphate in the cytosol. R 3 Hydroxyacid Acyl CoA Synthetase  C50, no gene assigned.
- 3 Hydroxpypentoyl CoA + H2O → 3 Hydroxypentanoic acid + CoA + H+ in the cytosol. R hydroxy acyl CoA thioesterase  C50, encoded by k141_24_259.
- 3 Hydroxy 4 acetylthiobutanoic acid + ATP + CoA → 3 Hydroxy 4 acetylthiobutanyl CoA + AMP + Diphosphate in the cytosol. R 3 Hydroxyacid Acyl CoA Synthetase  Acetylthio C40, no gene assigned.
- 3 Hydroxy 4 acetylthiobutanyl CoA + H2O → 3 Hydroxy 4 acetylthiobutanoic acid + CoA + H+ in the cytosol. R hydroxy acetylthio acyl CoA thioesterase  Acetylthio C40, encoded by k141_24_259.